Phenylpropanoid biosynthesis in Rickettsia rickettsii str. Hlp#2
Subsystem of Path2Models BMID000000141753, a genome-scale metabolic model of Rickettsia rickettsii str. Hlp#2. It holds 1 reaction and 1 gene.
The model assigns no subsystems; reactions are grouped by the KEGG pathway of their KEGG reaction, so a group may be only a fragment of its pathway. Arrows are two-way because the pipeline did not curate directions.

- H2O + cis-beta-D-glucosyl-2-hydroxycinnamate ⇌ cis-2-coumarate + D-glucopyranose in the intracellular. beta-D-Glucosyl-2-coumarinate glucohydrolase (EC 3.2.1.21), encoded by RPK_06020.